One subsystem of 423212.4 (emmamglass/PATHGENN), a genome-scale metabolic model of Legionella pneumophila 2300/99 Alcoy: 8 reactions and 20 genes.
The model file names no subsystems; reactions are grouped by the subsystem or pathway that their identifiers have in BiGG, VMH, KEGG or MetaCyc, so a group may be only a fragment of its pathway.
Identifiers like lpc:LPC_2923 are KEGG genes, often of other species, which seem to stand in for this genome's matching genes.

- 4-Hydroxy-2-oxoglutarate ⇌ Glyoxalate + Pyruvate in the cytosol. 2-Keto-4-Hydroxyglutaric Aldolase (EC 4.1.3.16, 4.1.3.42), encoded by lpc:LPC_2923 or lph:LPV_1076.
- NAD + Glycine + Tetrahydrofolate ⇌ NADH + CO2 + NH3 + 5-10-Methylenetetrahydrofolate in the cytosol. Aminomethyltransferase (EC 1.4.4.2, 1.8.1.4, 2.1.2.10), encoded by lph:LPV_0133 or lpc:LPC_0134 or lpn:lpg0117 or lpc:LPC_0136 or crs:FQB35_02735 or lph:LPV_1634.
- (R)-3-Hydroxybutanoyl-CoA + NADP ⇌ NADPH + H+ + Acetoacetyl-CoA in the cytosol. (R)-3-Hydroxybutanoyl-CoA:NADP+ oxidoreductase (EC 1.1.1.36), encoded by lpc:LPC_2098 or lpo:LPO_0632 or lph:LPV_1206 or lpa:lpa_00889.
- NAD + Formate → NADH + CO2 in the cytosol. Nad+ Oxidoreductase (EC 1.17.1.9, 1.2.1.2), encoded by ecog:FIV45_14100 or lok:Loa_02721 or lpa:lpa_00489.
- 2-Phosphoglycolate + H2O → Glycolate + Phosphate in the cytosol. Phosphoglycolate Phosphatase, Glyoxysomal (EC 3.1.3.18), encoded by lpn:lpg2294.
- O2 + Glycolate → H2O2 + Glyoxalate in the cytosol. (S)-2-Hydroxy-Acid Oxidase (EC 1.1.3.15), encoded by ncl:C5F47_05395 or nfn:NFRAN_1443.
- Ethylmalonyl-CoA ⇌ (2R)-ethylmalonyl-CoA in the cytosol. (2S)-ethylmalonyl-CoA epimerase (EC 5.1.99.1), encoded by dgi:Desgi_1958.
- 2 H2O2 → 2 H2O + O2 in the cytosol. CAT (EC 1.11.1.21, 1.11.1.6), encoded by rsa:RSal33209_0845.

Genes: lpc:LPC_2923, lph:LPV_1076, lph:LPV_0133, lpc:LPC_0134, lpn:lpg0117, lpc:LPC_0136, crs:FQB35_02735, lph:LPV_1634, lpc:LPC_2098, lpo:LPO_0632, lph:LPV_1206, lpa:lpa_00889, ecog:FIV45_14100, lok:Loa_02721, lpa:lpa_00489, lpn:lpg2294, ncl:C5F47_05395, nfn:NFRAN_1443, dgi:Desgi_1958, rsa:RSal33209_0845

Subsystem: Glyoxylate and dicarboxylate metabolism